One subsystem of iS_1188 (pascalaldo/bigg_models_data), a genome-scale metabolic model of an organism or community that the file does not name: 38 reactions and 29 genes.

reaction | equation | compartment | EC | gene rule | PMID
D-alanine-D-alanine dipeptidase | D-Alanyl-D-alanine + H2O => 2 D-Alanine | cytosol | 3.4.13.22 | ddpX | -
murein D,D-endopeptidase (murein3px4p) (periplasm) | H2O + two disacharide linked murein units, tripeptide crosslinked tetrapeptide (A2pm->D-ala) (middle of chain) => two linked disacharide tetrapeptide and tripeptide murein units (uncrosslinked, middle of chain) | periplasm | - | S3440 or S2539 or S2348 | -
murein lytic transglycosylase (murein4p3p) (periplasm) | two linked disacharide tetrapeptide and tripeptide murein units (uncrosslinked, middle of chain) => N-Acetyl-D-glucosamine(anhydrous)N-Acetylmuramyl-tripeptide + N-Acetyl-D-glucosamine(anhydrous)N-Acetylmuramyl-tetrapeptide | periplasm | - | S1270 or S2777 or S3163 or S4695 or S3022 or S2915 | -
N-Acetyl-D-glucosamine(anhydrous)N-Acetylmuramyl-tripeptide amidase (periplasm) | H2O + N-Acetyl-D-glucosamine(anhydrous)N-Acetylmuramyl-tripeptide => L-alanine-D-glutamate-meso-2,6-diaminoheptanedioate + N-Acetyl-D-glucosamine(anhydrous)N-Acetylmuramic acid | periplasm | - | S2636 or S3025 or S4592 | -
tripeptide (LalaDgluMdap) transport via ABC system (periplasm) | L-alanine-D-glutamate-meso-2,6-diaminoheptanedioate [periplasm] + H2O [cytosol] + ATP [cytosol] => ADP [cytosol] + H+ [cytosol] + L-alanine-D-glutamate-meso-2,6-diaminoheptanedioate [cytosol] + Phosphate [cytosol] | several | - | S1424 and S1331 and S1332 and S1333 and S1334 | -
L-alanyl-gamma-D-glutamyl-meso-diaminopimelate hydrolase | L-alanine-D-glutamate-meso-2,6-diaminoheptanedioate + H2O => L-alanine-D-glutamate + meso-2,6-Diaminoheptanedioate | cytosol | - | S1415 | -
L-alanyl-gamma-glutamate epimerase | L-alanine-D-glutamate <=> L-alanine-L-glutamate | cytosol | 5.1.1.20 | S1414 | -
L-alanyl-gamma-L-glutamate peptidase | L-alanine-L-glutamate + H2O => L-Glutamate + L-Alanine | cytosol | 3.4.13.18 | S0306 | -
UDP-N-acetylmuramate:L-alanyl-gamma-D-glutamyl-meso-diaminopimelate ligase | L-alanine-D-glutamate-meso-2,6-diaminoheptanedioate + UDP-N-acetylmuramate + ATP => ADP + H+ + UDP-N-acetylmuramoyl-L-alanyl-D-gamma-glutamyl-meso-2,6-diaminopimelate + Phosphate | cytosol | - | S4519 | -
GlcNAc-anhMurNAc transport in via proton symport (periplasm) | H+ [periplasm] + N-Acetyl-D-glucosamine(anhydrous)N-Acetylmuramic acid [periplasm] => H+ [cytosol] + N-Acetyl-D-glucosamine(anhydrous)N-Acetylmuramic acid [cytosol] | several | - | S0384 | -
N-Acetyl-D-glucosamine(anhydrous)N-Acetylmuramyl beta -1,4-N-acetylglucosaminidase | H2O + N-Acetyl-D-glucosamine(anhydrous)N-Acetylmuramic acid => N-Acetyl-D-glucosamine + 1,6-anhydrous-N-Acetylmuramate | cytosol | - | S1191 | -
N-acetylglucosamine kinase | N-Acetyl-D-glucosamine + ATP => ADP + N-Acetyl-D-glucosamine 6-phosphate + H+ | cytosol | 2.7.1.59 | S1203 | -
1,6-anhydrous-N-Acetylmuramate kinase | H2O + ATP + 1,6-anhydrous-N-Acetylmuramate => H+ + N-acetylmuramate 6-phosphate + ADP | cytosol | - | S1799 | -
GlcNAc-anhMurNAc tripeptide transport in via proton symport (periplasm) | H+ [periplasm] + N-Acetyl-D-glucosamine(anhydrous)N-Acetylmuramyl-tripeptide [periplasm] => N-Acetyl-D-glucosamine(anhydrous)N-Acetylmuramyl-tripeptide [cytosol] + H+ [cytosol] | several | - | S0384 | -
N-Acetyl-D-glucosamine(anhydrous)N-Acetylmuramyl-tripeptide amidase | N-Acetyl-D-glucosamine(anhydrous)N-Acetylmuramyl-tripeptide + H2O => L-alanine-D-glutamate-meso-2,6-diaminoheptanedioate + N-Acetyl-D-glucosamine(anhydrous)N-Acetylmuramic acid | cytosol | - | S0109 | -
N-Acetyl-D-glucosamine(anhydrous)N-Acetylmuramyl-tripeptide beta -1,4-N-acetylglucosaminidase | N-Acetyl-D-glucosamine(anhydrous)N-Acetylmuramyl-tripeptide + H2O => N-Acetyl-D-glucosamine + 1,6-anhydrous-N-Acetylmuramyl-tripeptide | cytosol | - | S1191 | -
anhydrous-N-Acetylmuramyl-tripeptide amidase | H2O + 1,6-anhydrous-N-Acetylmuramyl-tripeptide => L-alanine-D-glutamate-meso-2,6-diaminoheptanedioate + 1,6-anhydrous-N-Acetylmuramate | cytosol | - | S0109 | -
N-Acetyl-D-glucosamine(anhydrous)N-Acetylmuramyl-tetrapeptide amidase (periplasm) | H2O + N-Acetyl-D-glucosamine(anhydrous)N-Acetylmuramyl-tetrapeptide => N-Acetyl-D-glucosamine(anhydrous)N-Acetylmuramic acid + L-alanine-D-glutamate-meso-2,6-diaminoheptanedioate-D-alanine | periplasm | - | S2636 or S3025 or S4592 | -
tetrapeptide L,D-carboxypeptidase (periplasm) | H2O + L-alanine-D-glutamate-meso-2,6-diaminoheptanedioate-D-alanine => D-Alanine + L-alanine-D-glutamate-meso-2,6-diaminoheptanedioate | periplasm | - | - | -
tetrapeptide (LalaDgluMdapDala) transport via ABC system (periplasm) | H2O [cytosol] + ATP [cytosol] + L-alanine-D-glutamate-meso-2,6-diaminoheptanedioate-D-alanine [periplasm] => ADP [cytosol] + H+ [cytosol] + Phosphate [cytosol] + L-alanine-D-glutamate-meso-2,6-diaminoheptanedioate-D-alanine [cytosol] | several | - | S1330 and S1331 and S1332 and S1333 and S1334 | -
tetrapeptide L,D-carboxypeptidase | H2O + L-alanine-D-glutamate-meso-2,6-diaminoheptanedioate-D-alanine => D-Alanine + L-alanine-D-glutamate-meso-2,6-diaminoheptanedioate | cytosol | - | S1271 | -
UDP-N-acetylmuramate:L-alanyl-gamma-D-glutamyl-meso-diaminopimelate-D-alanine ligase | UDP-N-acetylmuramate + ATP + L-alanine-D-glutamate-meso-2,6-diaminoheptanedioate-D-alanine => ADP + H+ + Phosphate + UDP-N-acetylmuramoyl-L-alanyl-D-gamma-glutamyl-meso-2,6-diaminopimelate-D-alanine | cytosol | - | S4519 | -
UDP-N-acetylmuramoyl-L-alanyl-D-gamma-glutamyl-meso-2,6-diaminopimelate-D-alanine L,D-carboxypeptidase | H2O + UDP-N-acetylmuramoyl-L-alanyl-D-gamma-glutamyl-meso-2,6-diaminopimelate-D-alanine => D-Alanine + UDP-N-acetylmuramoyl-L-alanyl-D-gamma-glutamyl-meso-2,6-diaminopimelate | cytosol | - | S1271 | -
N-Acetyl-D-glucosamine(anhydrous)N-Acetylmuramyl-tetrapeptide L,D-carboxypeptidase (periplasmic) | H2O + N-Acetyl-D-glucosamine(anhydrous)N-Acetylmuramyl-tetrapeptide => D-Alanine + N-Acetyl-D-glucosamine(anhydrous)N-Acetylmuramyl-tripeptide | periplasm | - | - | -
GlcNAc-anhMurNAc tetrapeptide transport in via proton symport (periplasm) | N-Acetyl-D-glucosamine(anhydrous)N-Acetylmuramyl-tetrapeptide [periplasm] + H+ [periplasm] => H+ [cytosol] + N-Acetyl-D-glucosamine(anhydrous)N-Acetylmuramyl-tetrapeptide [cytosol] | several | - | S0384 | -
N-Acetyl-D-glucosamine(anhydrous)N-Acetylmuramyl-tetrapeptide amidase | H2O + N-Acetyl-D-glucosamine(anhydrous)N-Acetylmuramyl-tetrapeptide => N-Acetyl-D-glucosamine(anhydrous)N-Acetylmuramic acid + L-alanine-D-glutamate-meso-2,6-diaminoheptanedioate-D-alanine | cytosol | - | S0109 | -
N-Acetyl-D-glucosamine(anhydrous)N-Acetylmuramyl-tetrapeptide L,D-carboxypeptidase | H2O + N-Acetyl-D-glucosamine(anhydrous)N-Acetylmuramyl-tetrapeptide => D-Alanine + N-Acetyl-D-glucosamine(anhydrous)N-Acetylmuramyl-tripeptide | cytosol | - | S1271 | -
N-Acetyl-D-glucosamine(anhydrous)N-Acetylmuramyl-tetrapeptide beta -1,4-N-acetylglucosaminidase | H2O + N-Acetyl-D-glucosamine(anhydrous)N-Acetylmuramyl-tetrapeptide => N-Acetyl-D-glucosamine + 1,6-anhydrous-N-Acetylmuramyl-tetrapeptide | cytosol | - | S1191 | -
anhydrous-N-Acetylmuramyl-tetrapeptide amidase | H2O + 1,6-anhydrous-N-Acetylmuramyl-tetrapeptide => L-alanine-D-glutamate-meso-2,6-diaminoheptanedioate-D-alanine + 1,6-anhydrous-N-Acetylmuramate | cytosol | - | S0109 | -
anhydrous-N-Acetylmuramyl-tetrapeptide L,D-carboxypeptidase | H2O + 1,6-anhydrous-N-Acetylmuramyl-tetrapeptide => D-Alanine + 1,6-anhydrous-N-Acetylmuramyl-tripeptide | cytosol | - | S1271 | -
murein D,D-endopeptidase (murein5px4p) (periplasm) | H2O + two disacharide linked murein units, pentapeptide crosslinked tetrapeptide (A2pm->D-ala) (middle of chain) => two linked disacharide pentapeptide and tetrapeptide murein units (uncrosslinked, middle of chain) | periplasm | - | S3440 or S2539 or S2348 | -
murein D,D-endopeptidase (murein4px4px4p) (periplasm) | three disacharide linked murein units (tetrapeptide crosslinked tetrapeptide (A2pm->D-ala) & tetrapeptide corsslinked tetrapeptide (A2pm->D-ala)) (middle of chain) + H2O => three disacharide linked murein units (tetrapeptide crosslinked tetrapeptide (A2pm->D-ala), one uncrosslinked tetrapaptide) (middle of chain) | periplasm | - | S3440 or S2539 or S2348 | -
murein lytic transglycosylase (murein4px4p4p) (periplasm) | three disacharide linked murein units (tetrapeptide crosslinked tetrapeptide (A2pm->D-ala), one uncrosslinked tetrapaptide) (middle of chain) => two disacharide linked murein units, tetrapeptide corsslinked tetrapeptide (A2pm->D-ala) (middle of chain) + N-Acetyl-D-glucosamine(anhydrous)N-Acetylmuramyl-tetrapeptide | periplasm | - | S2915 or S1270 or S3163 or S2777 or S4695 or S3022 | -
murein D,D-endopeptidase (murein4px4p) (periplasm) | two disacharide linked murein units, tetrapeptide corsslinked tetrapeptide (A2pm->D-ala) (middle of chain) + H2O => two linked disacharide tetrapeptide murein units (uncrosslinked, middle of chain) | periplasm | - | S3440 or S2539 or S2348 | -
murein lytic transglycosylase (murein4p4p) (periplasm) | two linked disacharide tetrapeptide murein units (uncrosslinked, middle of chain) => 2 N-Acetyl-D-glucosamine(anhydrous)N-Acetylmuramyl-tetrapeptide | periplasm | - | S2777 or S3163 or S4695 or S3022 or S2915 or S1270 | -
murein L,D-endopeptidase (murein3px3p) (periplasm) | H2O + two disacharide linked murein units, tripeptide crosslinked tripeptide (A2pm->A2pm) (middle of chain) => two linked disacharide tripeptide murein units (uncrosslinked, middle of chain) | periplasm | - | - | -
murein lytic transglycosylase (murein3p3p) (periplasm) | two linked disacharide tripeptide murein units (uncrosslinked, middle of chain) => 2 N-Acetyl-D-glucosamine(anhydrous)N-Acetylmuramyl-tripeptide | periplasm | - | S1270 or S3163 or S2777 or S4695 or S3022 or S2915 | -
murein L,D-endopeptidase (murein5px3p) (periplasm) | two disacharide linked murein units, pentapeptide corsslinked tripeptide (A2pm->A2pm) (middle of chain) + H2O => two linked disacharide pentapeptide and tripeptide murein units (uncrosslinked, middle of chain) | periplasm | - | - | -

Genes: S1424, S1331, S1332, S1333, S1334, S1271, S1330, S1203, S0109, S2636, S3025, S4592, S1191, S0384, ddpX, S1414, S1799, S1415, S0306, S3440, S2539, S2348, S2777, S3163, S4695, S3022, S2915, S1270, S4519

Subsystem: Murein Recycling